One subsystem of 1392476.3 (emmamglass/PATHGENN), a genome-scale metabolic model of Staphylococcus aureus subsp. aureus 6850: 9 reactions and 12 genes.
The model file names no subsystems; reactions are grouped by the subsystem or pathway that their identifiers have in BiGG, VMH, KEGG or MetaCyc, so a group may be only a fragment of its pathway.
The model names genes by KEGG entries, such as suu:M013TW_2052. These are probably homologs, not this organism's own genes.

reaction | equation | compartment | EC | gene rule | PMID
Thiamin Hydrolase | Toxopyrimidine + 4-Methyl-5--2-hydroxyethyl-thiazole => H2O + Thiamin | cytosol | 3.5.99.2 | suu:M013TW_2052 | -
Thiamine Pyrophosphokinase | ATP + Thiamin <=> AMP + TPP + H+ | cytosol | 2.7.6.2 | sam:MW1106 | -
Thiamin Diphosphate Phosphohydrolase | H2O + TPP <=> Phosphate + H+ + Thiamine phosphate | cytosol | 3.6.1.15 | suj:SAA6159_01074 or psuu:Psuf_007680 or mle:ML0791 | -
Rxnqt-4191.D | Thiamine phosphate + H2O => Thiamin + Phosphate + H+ | cytosol | 3.1.3.-, 3.1.3.100, 3.1.3.2 | suj:SAA6159_01074 or saue:RSAU_002470 or llm:llmg_1854 or psuu:Psuf_007680 or mle:ML0791 | -
ATP:thiamine phosphotransferase | ADP + Thiamine phosphate => ATP + Thiamin | cytosol | 2.7.1.89 | ooi:A6A10_01560 | -
Tmp-Ppase | 4-Methyl-5--2-phosphoethyl-thiazole + H+ + 4-Amino-2-methyl-5-diphosphomethylpyrimidine <=> PPi + Thiamine phosphate | cytosol | 2.5.1.3 | saue:RSAU_001930 | -
Hydroxymethylpyrimidine Kinase (Phosphorylating) | ATP + Toxopyrimidine <=> ADP + H+ + 4-Amino-5-phosphomethyl-2-methylpyrimidine | cytosol | 2.7.1.49 | vhr:AL538_20305 or saue:RSAU_001932 | -
Hydroxymethylpyrimidine Phosphokinase | 4-Amino-5-phosphomethyl-2-methylpyrimidine + ATP <=> 4-Amino-2-methyl-5-diphosphomethylpyrimidine + ADP | cytosol | 2.7.4.7 | vhr:AL538_20305 or saue:RSAU_001932 | -
Hydroxyethylthiazole Kinase | ATP + 4-Methyl-5--2-hydroxyethyl-thiazole <=> ADP + H+ + 4-Methyl-5--2-phosphoethyl-thiazole | cytosol | 2.7.1.50 | saue:RSAU_001931 | -

Genes: suj:SAA6159_01074, saue:RSAU_002470, llm:llmg_1854, psuu:Psuf_007680, mle:ML0791, ooi:A6A10_01560, suu:M013TW_2052, sam:MW1106, vhr:AL538_20305, saue:RSAU_001932, saue:RSAU_001930, saue:RSAU_001931

Subsystem: Thiamine metabolism